Gut microbiome atlas model msp_0042: Fatty acid elongation
Organism: Coprococcus eutactus 2 (metagenomic species pangenome msp_0042)
8 reactions.
The model file names no subsystems; reactions are grouped by the subsystem or pathway that their identifiers have in BiGG, VMH, KEGG or MetaCyc, so a group may be only a fragment of its pathway.

- CoA + 3-Oxohexanoyl-CoA -> Acetyl-CoA + Butyryl-CoA in the cytosol. Acetyl-CoA:acetyl-CoA C-acetyltransferase (EC 2.3.1.9, 2.3.1.16), no gene assigned.
- H2O + Palmitoyl-CoA -> CoA + H+ + Palmitate in the cytosol. Palmitoyl-CoA hydrolase (EC 3.1.2.2, 3.1.2.22), no gene assigned.
- CoA + 3-Oxodecanoyl-CoA -> Acetyl-CoA + Octanoyl-CoA in the cytosol. Octanoyl-CoA:acetyl-CoA C-acyltransferase (EC 2.3.1.16), no gene assigned.
- CoA + 3-Oxopalmitoyl-CoA -> Acetyl-CoA + Myristoyl-CoA in the cytosol. myristoyl-CoA:acetylCoA C-myristoyltransferase (EC 2.3.1.16, 2.3.1.155), no gene assigned.
- CoA + 3-Oxododecanoyl-CoA -> Acetyl-CoA + Decanoyl-CoA in the cytosol. Decanoyl-CoA:acetyl-CoA C-acyltransferase (EC 2.3.1.16), no gene assigned.
- CoA + 3-Oxooctanoyl-CoA -> Acetyl-CoA + Hexanoyl-CoA in the cytosol. Hexanoyl-CoA:acetyl-CoA C-acyltransferase (EC 2.3.1.16), no gene assigned.
- NADPH + H+ + 3-Oxoacyl-CoA -> NADP + (R)-3-Hydroxyacyl-CoA in the cytosol. (3R)-3-Hydroxyacyl-CoA:NADP+ oxidoreductase (EC 1.1.1.36), no gene assigned.
- CoA + 3-Oxotetradecanoyl-CoA -> Acetyl-CoA + Lauroyl-CoA in the cytosol. Lauroyl-CoA:acetyl-CoA C-acyltransferase (EC 2.3.1.16), no gene assigned.